Cardiolipin Biosynthesis CL(i-12:0/a-17:0/18:0/i-18:0) (PW577228)

Organism: Bos taurus
Category: Metabolic
Propagated by homology from PW372718

Description:
Cardiolipin (CL) is an important component of the inner mitochondrial membrane where it constitutes about 20% of the total lipid composition. It is essential for the optimal function of numerous enzymes that are involved in mitochondrial energy metabolism (Wikipedia). Cardiolipin biosynthesis occurs mainly in the mitochondria, but there also exists an alternative synthesis route for CDP-diacylglycerol that takes place in the endoplasmic reticulum. This second route may supplement this pathway. All membrane-localized enzymes are coloured dark green in the image. First, dihydroxyacetone phosphate (or glycerone phosphate) from glycolysis is used by the cytosolic enzyme glycerol-3-phosphate dehydrogenase [NAD(+)] to synthesize sn-glycerol 3-phosphate. Second, the mitochondrial outer membrane enzyme glycerol-3-phosphate acyltransferase esterifies an acyl-group to the sn-1 position of sn-glycerol 3-phosphate to form 1-acyl-sn-glycerol 3-phosphate (lysophosphatidic acid or LPA). Third, the enzyme 1-acyl-sn-glycerol-3-phosphate acyltransferase converts LPA into phosphatidic acid (PA or 1,2-diacyl-sn-glycerol 3-phosphate) by esterifying an acyl-group to the sn-2 position of the glycerol backbone. PA is then transferred to the inner mitochondrial membrane to continue cardiolipin synthesis. Fourth, magnesium-dependent phosphatidate cytidylyltransferase catalyzes the conversion of PA into CDP-diacylglycerol. Fifth, CDP-diacylglycerol--glycerol-3-phosphate 3-phosphatidyltransferase synthesizes phosphatidylglycerophosphate (PGP). Sixth, phosphatidylglycerophosphatase and protein-tyrosine phosphatase dephosphorylates PGP to form phosphatidylglycerol (PG). Last, cardiolipin synthase catalyzes the synthesis of cardiolipin by transferring a phosphatidyl group from a second CDP-diacylglycerol to PG. It requires a divalent metal cation cofactor.

Reactions among these elements:
1. Dihydroxyacetone phosphate + NADH => Glycerol 3-phosphate + NAD; catalysed by Glycerol-3-phosphate dehydrogenase [NAD(+)], cytoplasmic (GPD1)
2. Isododecanoyl-CoA + Glycerol 3-phosphate => Coenzyme A + LysoPA(i-12:0/0:0); catalysed by Glycerol-3-phosphate acyltransferase
3. LysoPA(i-12:0/0:0) + Anteisoheptadecanoyl-CoA => PA(i-12:0/a-17:0) + Coenzyme A; catalysed by 1-Acyl-sn-glycerol-3-phosphate acyltransferase epsilon
4. Cytidine triphosphate + PA(i-12:0/a-17:0) => Pyrophosphate + CDP-DG(i-12:0/a-17:0); catalysed by Phosphatidate cytidylyltransferase 2
5. CDP-DG(i-12:0/a-17:0) + Glycerol 3-phosphate => PGP(i-12:0/a-17:0) + Cytidine monophosphate; catalysed by CDP-diacylglycerol--glycerol-3-phosphate 3-phosphatidyltransferase, mitochondrial

Proteins:
Glycerol-3-phosphate dehydrogenase [NAD(+)], cytoplasmic (GPD1, Q5EA88); Glycerol-3-phosphate dehydrogenase [NAD(+)], cytoplasmic (GPD1, Q2HJE6); Phosphatidate cytidylyltransferase 2 (CDS2, A0JNC1); CDP-diacylglycerol--glycerol-3-phosphate 3-phosphatidyltransferase, mitochondrial (PGS1, Q2KJ28); Glycerol-3-phosphate acyltransferase; 1-Acyl-sn-glycerol-3-phosphate acyltransferase epsilon; Phosphatidylglycerophosphatase and protein-tyrosine phosphatase 1; Cardiolipin synthase

Genes in the diagram:
GPAM, AGPAT4, PTPMT1, CRLS1

Metabolites:
Anteisoheptadecanoyl-CoA; CDP-DG(i-12:0/a-17:0); Coenzyme A; Cytidine monophosphate; Cytidine triphosphate; Dihydroxyacetone phosphate; Glycerol 3-phosphate; Hydrogen Ion; Isododecanoyl-CoA; LysoPA(i-12:0/0:0); NAD; NADH; PA(i-12:0/a-17:0); PG(16:0/16:0); PGP(i-12:0/a-17:0); Phosphate; Pyrophosphate; Water